1965664.0 (lanl/friendlyNets): Peptidoglycan biosynthesis
Organism: Flavonifractor sp. An9
7 reactions and 7 genes.
The model file names no subsystems; reactions are grouped by the subsystem or pathway that their identifiers have in BiGG, VMH, KEGG or MetaCyc, so a group may be only a fragment of its pathway.

1. UDP-N-acetylmuramoyl-L-alanyl-D-glutamyl-L-lysine:alanyl-D-alanine (rxn03141_c0), EC 6.3.2.10
   Ala-Ala + UDP-N-acetylmuramoyl-L-alanyl-gamma-D-glutamyl-L-lysine + ATP -> ADP + Phosphate + H+ + UDPMurAc(oyl-L-Ala-D-gamma-Glu-L-Lys-D-Ala-D-Ala)  (cytosol)
   Genes: WP_087398591.1

2. UDPMurAc(oyl-L-Ala-D-gamma-Glu-L-Lys-D-Ala-D-Ala):undecaprenyl-phosphate phospho-N-acetylmuramoyl-pentapeptide-transferase (rxn03903_c0), EC 2.7.8.13
   Undecaprenylphosphate + UDPMurAc(oyl-L-Ala-D-gamma-Glu-L-Lys-D-Ala-D-Ala) <-> MurAc(oyl-L-Ala-D-gamma-Glu-L-Lys-D-Ala-D-Ala)-diphospho- undecaprenol + UMP  (cytosol)
   Genes: WP_087398469.1

3. UDP-N-acetylmuramoyl-L-alanyl-gamma-D-glutamyl-meso-2,6-diaminopimeloyl-D-alanyl-D-alanine:undecaprenyl-phosphate phospho-N-acetylmuramoyl-pentapeptide-transferase (rxn03904_c0), EC 2.7.8.13
   UDP-N-acetylmuramoyl-L-alanyl-D-glutamyl-6-carboxy-L-lysyl-D-alanyl- D-alanine + Undecaprenylphosphate <-> UMP + Undecaprenyl-diphospho-N-acetylmuramoyl-L-alanyl-D-glutamyl-meso-2-6-diaminopimeloyl-D-alanyl-D-alanine  (cytosol)
   Genes: WP_087398469.1

4. UDP-N-acetyl-D-glucosamine:undecaprenyl-diphospho-N-acetylmuramoyl-L-alanyl-gamma-D-glutamyl-meso-2,6-diaminopimeloyl-D-alanyl-D-alanine 4-beta-N-acetylglucosaminlytransferase (rxn03408_c0), EC 2.4.1.227
   UDP-N-acetylglucosamine + Undecaprenyl-diphospho-N-acetylmuramoyl-L-alanyl-D-glutamyl-meso-2-6-diaminopimeloyl-D-alanyl-D-alanine <-> UDP + Undecaprenyl-diphospho-N-acetylmuramoyl--N-acetylglucosamine-L-ala-D-glu-meso-2-6-diaminopimeloyl-D-ala-D-ala  (cytosol)
   Genes: WP_087389204.1

5. UDP-N-acetyl-D-glucosamine:N-acetyl-alpha-D-muramyl(oyl-L-Ala-gamma-D-Glu-L-Lys-D-Ala-D-Ala)-diphosphoundecaprenol 4-beta-N-acetylglucosaminlytransferase (rxn03933_c0), EC 2.4.1.227
   UDP-N-acetylglucosamine + MurAc(oyl-L-Ala-D-gamma-Glu-L-Lys-D-Ala-D-Ala)-diphospho- undecaprenol <-> UDP + Undecaprenyl-diphospho-N-acetylmuramoyl-(N-acetylglucosamine)-L-alanyl-gamma-D-glutamyl-L-lysyl-D-alanyl-D-alanine  (cytosol)
   Genes: WP_087389204.1

6. Undecaprenyl-diphospho-N-acetylmuramoyl-(N-acetylglucosamine)-L-alanyl-gamma-D-glutamyl-L-lysyl-D-alanyl-D-alanine:ammonia ligase (ADP-forming) (rxn03407_c0), EC 6.3.5.-
   Undecaprenyl-diphospho-N-acetylmuramoyl-(N-acetylglucosamine)-L-alanyl-gamma-D-glutamyl-L-lysyl-D-alanyl-D-alanine + ATP + NH3 -> Undecaprenyl-diphospho-N-acetylmuramoyl-(N-acetylglucosamine)-L-alanyl-D-isoglutaminyl-L-lysyl-D-alanyl-D-alanine + ADP + Phosphate + H+  (cytosol)
   Genes: WP_087398473.1 or WP_087328204.1

7. Undecaprenyl-diphosphate phosphohydrolase (rxn03901_c0), EC 3.6.1.27
   H2O + Bactoprenyl diphosphate -> Phosphate + 2 H+ + Undecaprenylphosphate  (cytosol)
   Genes: WP_002576322.1 or WP_242959137.1

Genes: WP_087389204.1, WP_087398469.1, WP_087398473.1, WP_087328204.1, WP_087398591.1, WP_002576322.1, WP_242959137.1